pyruvate fermentation to ethanol III in an organism or community that the file does not name
Subsystem of filtered-Reactions.tbl (DriesClose/Validation-PaRMMoSaHN), a genome-scale metabolic model of an organism or community that the file does not name. It holds 20 reactions and 11 genes.

1. Ethanol:NAD+ oxidoreductase, EC 1.1.1.1
   NAD + Ethanol <-> H+ + NADH + Acetaldehyde  (cytosol)
   Genes: BPNJPA_00800

2. Glycerol:NAD+ oxidoreductase, EC 1.1.1.1
   NAD + Glycerol <-> H+ + NADH + D-Glyceraldehyde  (cytosol)
   Genes: BPNJPA_00280 or BPNJPA_00800 or BPNJPA_09320 or BPNJPA_12300

3. Retinol:NAD+ oxidoreductase, EC 1.1.1.1
   NAD + Retinol <-> H+ + NADH + Retinal  (cytosol)
   Genes: BPNJPA_00800

4. Propane-1,3-diol:NAD+ 1-oxidoreductase, EC 1.1.1.1
   H+ + NADH + Propanal <-> NAD + Optal  (cytosol)
   Genes: BPNJPA_00800 or BPNJPA_01710 or BPNJPA_01715 or BPNJPA_07535 or BPNJPA_14555

5. Phenylethylalcohol:NAD+ oxidoreductase, EC 1.1.1.1
   NAD + 2-phenylethanol <-> H+ + NADH + alpha-Tolualdehyde  (cytosol)
   Genes: BPNJPA_00800

6. 4-Hydroxyphenylethanol:NAD+ oxidoreductase, EC 1.1.1.1
   NAD + Tyrosol <-> H+ + NADH + 4-Hydroxyphenylacetaldehyde  (cytosol)
   Genes: BPNJPA_00800

7. rxn03282, EC 1.1.1.1
   NAD + 5beta-Cholestane-3alpha,7alpha,26-triol <-> H+ + NADH + 3alpha,7alpha-Dihydroxy-5beta-cholestan-26-al  (cytosol)
   Genes: BPNJPA_00800

8. 3,4-Dihydroxyphenylethyleneglycol:NAD+ oxidoreductase, EC 1.1.1.1
   NAD + 3,4-Dihydroxyphenylethyleneglycol <-> H+ + NADH + 3,4-Dihydroxymandelaldehyde  (cytosol)
   Genes: BPNJPA_00800

9. 3-Methylbutanol:NAD(P) oxidoreductase, EC 1.1.1.1
   NAD + Isoamyl alcohol <-> H+ + NADH + 3-Methylbutanal  (cytosol)
   Genes: BPNJPA_00800

10. 1-hydroxymethylnaphthalene:NAD+ oxidoreductase, EC 1.1.1.1
   NAD + 1-Naphthalenemethanol <-> H+ + NADH + 1-Naphthaldehyde  (cytosol)
   Genes: BPNJPA_00800

11. (2-naphthyl)methanol:NAD+ oxidoreductase, EC 1.1.1.1
   NAD + (2-Naphthyl)methanol <-> H+ + NADH + 2-Naphthaldehyde  (cytosol)
   Genes: BPNJPA_00800

12. Trichloroethanol:NAD+ oxidoreductase, EC 1.1.1.1
   H+ + NADH + Chloral hydrate -> H2O + NAD + Trichloroethanol  (cytosol)
   Genes: BPNJPA_00800

13. alcophosphamide:NAD+ oxidoreductase, EC 1.1.1.1
   H+ + NADH + Aldophosphamide <-> NAD + Alcophosphamide  (cytosol)
   Genes: BPNJPA_00800

14. 2-phenyl-1,3-propanediol monocarbamate:NAD+ oxidoreductase, EC 1.1.1.1
   NAD + 2-Phenyl-1,3-propanediol monocarbamate <-> H+ + NADH + 3-Carbamoyl-2-phenylpropionaldehyde  (cytosol)
   Genes: BPNJPA_00800

15. 4-hydroxy-5-phenyltetrahydro-1,3-oxazin-2-one:NAD+ oxidoreductase, EC 1.1.1.1
   NAD + 4-Hydroxy-5-phenyltetrahydro-1,3-oxazin-2-one <-> H+ + NADH + 5-Phenyl-1,3-oxazinane-2,4-dione  (cytosol)
   Genes: BPNJPA_00800

16. trans-3-Chloro-2-propene-1-ol:NAD+ oxidoreductase, EC 1.1.1.1
   NAD + trans-3-Chloro-2-propene-1-ol <-> H+ + NADH + 3-Chloroallyl aldehyde  (cytosol)
   Genes: BPNJPA_00800

17. cis-3-Chloro-2-propene-1-ol:NAD+ oxidoreductase, EC 1.1.1.1
   NAD + cis-3-Chloro-2-propene-1-ol <-> H+ + NADH + cis-3-Chloroallyl aldehyde  (cytosol)
   Genes: BPNJPA_00800

18. pyruvate ferredoxin oxidoreductase, EC 1.2.7.1, 1.2.7.2
   CO2 + H+ + Acetyl-CoA + 2 Reducedferredoxin <-> Pyruvate + CoA + 2 Oxidizedferredoxin  (cytosol)
   Genes: BPNJPA_04440

19. PDH2, EC 1.2.7.1, 1.2.7.2
   Pyruvate + 2 H+ + CoA + FMN -> CO2 + Acetyl-CoA + FMNH2  (cytosol)
   Genes: BPNJPA_04440

20. 2-oxobutanoate:ferredoxin 2-oxidoreductase (CoA-propionylating), EC 1.2.7.1, 1.2.7.2
   CoA + 2-Oxobutyrate + 2 Oxidizedferredoxin -> CO2 + H+ + Propionyl-CoA + 2 Reducedferredoxin  (cytosol)
   Genes: BPNJPA_01530 or BPNJPA_04975

Genes: BPNJPA_00800, BPNJPA_00280, BPNJPA_09320, BPNJPA_12300, BPNJPA_01710, BPNJPA_01715, BPNJPA_07535, BPNJPA_14555, BPNJPA_04440, BPNJPA_01530, BPNJPA_04975